Coenzyme A Biosynthesis|Branched-Chain Amino Acid Biosynthesis in an organism or community that the file does not name
Subsystem of TBepimetabat4163Balanced (celawson87/reverseEcology), a genome-scale metabolic model of an organism or community that the file does not name. It holds 6 reactions and 1 gene.

1. (R)-2,3-Dihydroxy-3-methylpentanoate:NADP+ oxidoreductase, EC 1.1.1.86
   NADP + 2,3-Dihydroxy-3-methylvalerate ⇌ H+ + NADPH + (R)-3-Hydroxy-3-methyl-2-oxopentanoate  (cytoplasm)
   Genes: kb|g.236066.CDS.454

2. (S)-2-Aceto-2-hydroxybutanoate:NADP+ oxidoreductase (isomerizing), EC 1.1.1.86, 5.4.99.3
   2-Aceto-2-hydroxybutanoate ⇌ (R)-3-Hydroxy-3-methyl-2-oxopentanoate  (cytoplasm)
   Genes: kb|g.236066.CDS.454

3. 2-Acetolactate methylmutase, EC 5.4.99.3, 1.1.1.86
   ALCTT ⇌ 2-Oxo-3-hydroxyisovalerate  (cytoplasm)
   Genes: kb|g.236066.CDS.454

4. (R)-2,3-Dihydroxy-3-methylbutanoate:NADP+ oxidoreductase, EC 1.1.1.86
   NADP + 2,3-Dihydroxy-isovalerate ⇌ H+ + NADPH + 2-Oxo-3-hydroxyisovalerate  (cytoplasm)
   Genes: kb|g.236066.CDS.454

5. 2,3-Dihydroxy-3-methylbutanoate:NADP+ oxidoreductase (isomerizing), EC 1.1.1.86
   H+ + NADPH + ALCTT ⇌ NADP + 2,3-Dihydroxy-isovalerate  (cytoplasm)
   Genes: kb|g.236066.CDS.454

6. (R)-Pantoate:NADP+ 2-oxidoreductase, EC 1.1.1.169
   NADP + Pantoate ⇌ H+ + NADPH + 2-Dehydropantoate  (cytoplasm)
   Genes: kb|g.236066.CDS.454